One subsystem of Path2Models BMID000000140453, a genome-scale metabolic model of Methanosarcina mazei (strain ATCC BAA-159 / DSM 3647 / Goe1 / Go1 / JCM 11833 / OCM 88): 1 reaction and 4 genes.
The model assigns no subsystems; reactions are grouped by the KEGG pathway of their KEGG reaction, so a group may be only a fragment of its pathway. Arrows are two-way because the pipeline did not curate directions.

reaction | equation | compartment | EC | gene rule | PMID
R05506 | CoA + 3-oxo-3-phenylpropionyl-CoA ⇌ acetyl-CoA(4-) + benzoyl-CoA | intracellular | 2.3.1.-, 2.3.1.16 | MM_RS05980 [MM_1151] or MM_RS10040 [MM_1935] or MM_RS15640 [MM_3005] or MM_RS17190 [MM_3311] | -

Genes: MM_RS05980, MM_RS10040, MM_RS15640, MM_RS17190

Subsystem: Ethylbenzene degradation